AGORA2 Clostridium symbiosum WAL 14673: Phenylalanine metabolism
Organism: Clostridium symbiosum WAL 14673
15 reactions and 28 genes.

reaction | equation | compartment | EC | gene rule | PMID
3-deoxy-D-arabino-heptulosonate 7-phosphate synthetase | D-Erythrose 4-phosphate + H2O + Phosphoenolpyruvate -> 2-Dehydro-3-deoxy-D-arabino-heptonate 7-phosphate + phosphate | cytosol | 4.1.2.15 | 742741.3.peg.1752 and 742741.3.peg.2076 | -
3-dehydroquinate synthase | 2-Dehydro-3-deoxy-D-arabino-heptonate 7-phosphate -> 3-Dehydroquinate + phosphate | cytosol | 4.2.3.4 | 742741.3.peg.1024 | -
3-dehydroquinate dehydratase, irreversible | 3-Dehydroquinate -> 3-Dehydroshikimate + H2O | cytosol | 4.2.1.10 | 742741.3.peg.3711 or 742741.3.peg.4186 | -
shikimate dehydrogenase | 3-Dehydroshikimate + H+ + NADPH <-> NADP+ + Shikimate | cytosol | 1.1.1.25 | 742741.3.peg.1196 or 742741.3.peg.3730 | -
shikimate kinase | ATP + Shikimate -> ADP + H+ + Shikimate 5-phosphate | cytosol | 2.7.1.71 | 742741.3.1196_1.peg or 742741.3.3744_1.peg | -
3-phosphoshikimate 1-carboxyvinyltransferase | Phosphoenolpyruvate + Shikimate 5-phosphate <-> 5-O-(1-Carboxyvinyl)-3-phosphoshikimate + phosphate | cytosol | 2.5.1.19 | 742741.3.2078_6.peg | -
chorismate synthase | 5-O-(1-Carboxyvinyl)-3-phosphoshikimate -> chorismate + phosphate | cytosol | 4.2.3.5 | 742741.3.3358_9.peg | -
chorismate mutase | chorismate -> Prephenate | cytosol | 5.4.99.5 | 742741.3.758_10_13.peg | -
L-arogenate:2-oxoglutarate aminotransferase | L-Arogenate + Oxaloacetate <-> L-aspartate + Prephenate | cytosol | 2.6.1.57 | 742741.3.1711_20.peg or 742741.3.2207_21.peg or 742741.3.2540_21.peg or 742741.3.2654_21.peg or 742741.3.2730_16_21.peg or 742741.3.2730_16_21.peg or 742741.3.2930_21.peg or 742741.3.3395_21.peg | -
prephenate dehydratase | H+ + Prephenate -> CO2 + H2O + keto-phenylpyruvate | cytosol | 4.2.1.51 | 742741.3.758_10_13.peg | -
Phenylalanine Transaminase | 2-Oxoglutarate + L-phenylalanine <-> L-glutamate + keto-phenylpyruvate | cytosol | 2.6.1.1, 2.6.1.42, 2.6.1.5, 2.6.1.57, 2.6.1.58, 2.6.1.9 | 742741.3.1711_20.peg or 742741.3.2207_21.peg or 742741.3.2540_21.peg or 742741.3.2654_21.peg or 742741.3.2730_16_21.peg or 742741.3.2730_16_21.peg or 742741.3.2930_21.peg or 742741.3.3395_21.peg | -
4-hydroxy-2-oxopentanoate aldolase | 4-Hydroxy-2-oxopentanoate -> Acetaldehyde + Pyruvate | cytosol | 4.1.3.39 | 742741.3.peg.1926 or 742741.3.peg.3324 or 742741.3.peg.4246 | -
Trans-Cinnamyl-CoA oxidoreductase, electron bifurcating | Trans-Cinnamyl-CoA + Oxidized ferredoxin + 2 H+ + 2 NADH <-> Reduced ferredoxin + 2 NAD+ + Phenylpropanoyl-CoA | cytosol | - | 742741.3.3907.peg or 742741.3.3908.peg or 742741.3.3909.peg | -
Phenylpropanoyl-CoA:Phenyllactate CoA-transferase | Phenyllactate + Phenylpropanoyl-CoA <-> Phenyllactyl-CoA + Phenylpropanoate | cytosol | - | 742741.3.3904.peg | -
Phenyllactyl-CoA dehydratase | Phenyllactyl-CoA <-> Trans-Cinnamyl-CoA + H2O | cytosol | - | 742741.3.3905.peg or 742741.3.3906.peg | -

Genes: 742741.3.758_10_13.peg, 742741.3.3358_9.peg, 742741.3.3907.peg, 742741.3.3908.peg, 742741.3.3909.peg, 742741.3.peg.1752, 742741.3.peg.2076, 742741.3.peg.1024, 742741.3.peg.3711, 742741.3.peg.4186, 742741.3.peg.1926, 742741.3.peg.3324, 742741.3.peg.4246, 742741.3.1711_20.peg, 742741.3.2207_21.peg, 742741.3.2540_21.peg, 742741.3.2654_21.peg, 742741.3.2730_16_21.peg, 742741.3.2930_21.peg, 742741.3.3395_21.peg, 742741.3.3905.peg, 742741.3.3906.peg, 742741.3.3904.peg, 742741.3.2078_6.peg, 742741.3.peg.1196, 742741.3.peg.3730, 742741.3.1196_1.peg, 742741.3.3744_1.peg